326523.5 (emmamglass/ProbioticsAndWomensHealth): genome-scale metabolic model of Neisseria zoodegmatis
File 326523.5.sbml in the GitHub repository emmamglass/ProbioticsAndWomensHealth.

The model has 1128 reactions, 1223 metabolites and 784 genes. Metabolites by compartment: cytosol 1177, extracellular 46.
The model file names no subsystems; reactions are grouped by the subsystem or pathway that their identifiers have in BiGG, VMH, KEGG or MetaCyc, so a group may be only a fragment of its pathway.

Subsystems (reactions, genes):
- Reactions with no subsystem: 98, 99
- Purine metabolism: 76, 73
- Pyrimidine metabolism: 64, 46
- Exchange and demand reactions: 47, 0
- Fatty acid biosynthesis: 41, 23
- Transport: 39, 0
- Arginine and proline metabolism: 29, 28
- Glycine, serine and threonine metabolism: 27, 29
- Porphyrin and chlorophyll metabolism: 25, 32
- Cysteine and methionine metabolism: 25, 26
- Glycolysis / Gluconeogenesis: 24, 36
- Ubiquinone and other terpenoid-quinone biosynthesis: 22, 21
- Glycerophospholipid metabolism: 22, 21
- Metabolism of xenobiotics by cytochrome P450: 20, 9
- Lipopolysaccharide biosynthesis: 19, 24
- Phenylalanine, tyrosine and tryptophan biosynthesis: 19, 24
- Folate biosynthesis: 18, 15
- Alanine, aspartate and glutamate metabolism: 17, 21
- Pentose phosphate pathway: 17, 19
- Valine, leucine and isoleucine biosynthesis: 17, 11
- One carbon pool by folate: 15, 14
- Nicotinate and nicotinamide metabolism: 14, 26
- Pyruvate metabolism: 13, 16
- Amino sugar and nucleotide sugar metabolism: 13, 18
- Pantothenate and CoA biosynthesis: 12, 15
- Valine, leucine and isoleucine degradation: 12, 6
- Terpenoid backbone biosynthesis: 11, 11
- Histidine metabolism: 11, 15
- Citrate cycle (TCA cycle): 11, 18
- Vitamin B6 metabolism: 10, 8
- Lysine biosynthesis: 10, 16
- Galactose metabolism: 10, 4
- Glutathione metabolism: 10, 8
- Phenylalanine metabolism: 9, 12
- Glyoxylate and dicarboxylate metabolism: 9, 20
- Riboflavin metabolism: 9, 8
- Fructose and mannose metabolism: 9, 11
- Nitrogen metabolism: 8, 13
- Thiamine metabolism: 8, 8
- Tryptophan metabolism: 8, 9
- Peptidoglycan biosynthesis: 8, 11
- Methane metabolism: 8, 10
- Xylene degradation: 8, 7
- Benzoate degradation: 8, 6
- Tyrosine metabolism: 8, 8
- Carotenoid biosynthesis: 8, 3
- Streptomycin biosynthesis: 7, 9
- Biotin metabolism: 7, 8
- Chlorocyclohexane and chlorobenzene degradation: 7, 3
- Propanoate metabolism: 7, 9
- Fatty acid elongation: 7, 1
- Fatty Acid Degradation: 7, 9
- Drug metabolism - other enzymes: 7, 7
- Selenocompound metabolism: 6, 18
- Glucosinolate biosynthesis: 6, 1
- beta-Alanine metabolism: 5, 5
- Glycerolipid metabolism: 5, 8
- Aminobenzoate degradation: 5, 5
- Butanoate metabolism: 5, 2
- D-Glutamine and D-glutamate metabolism: 4, 5
- Toluene degradation: 4, 7
- Sulfur metabolism: 4, 3
- Drug metabolism - cytochrome P450: 4, 9
- Chloroalkane and chloroalkene degradation: 4, 6
- Monoterpenoid biosynthesis: 4, 1
- Ether lipid metabolism: 3, 3
- Inositol phosphate metabolism: 3, 3
- Starch and sucrose metabolism: 3, 2
- Retinol metabolism: 3, 4
- Taurine and hypotaurine metabolism: 3, 5
- Cyanoamino acid metabolism: 3, 2
- Styrene degradation: 3, 4
- Pentose and glucuronate interconversions: 3, 3
- Limonene and pinene degradation: 3, 3
- fatty acid beta-oxidation II (peroxisome): 3, 2
- Phenylpropanoid biosynthesis: 3, 2
- Nitrotoluene degradation: 3, 1
- Fluorobenzoate degradation: 2, 1
- Butirosin and neomycin biosynthesis: 2, 5
- Biosynthesis of ansamycins: 2, 2
- Carbon fixation in photosynthetic organisms: 2, 2
- molybdenum cofactor biosynthesis: 2, 6
- Aminoacyl-tRNA biosynthesis: 2, 3
- Sphingolipid metabolism: 2, 2
- D-Alanine metabolism: 2, 3
- Naphthalene degradation: 2, 4
- Arachidonic acid metabolism: 2, 1
- Caprolactam degradation: 2, 3
- Puromycin biosynthesis: 2, 1
- capsaicin biosynthesis: 2, 0
- S-methyl-5'-thioadenosine degradation III: 1, 1
- superpathway of (Kdo)2-lipid A biosynthesis: 1, 1
- Polyketide sugar unit biosynthesis: 1, 1
- N-Glycan biosynthesis: 1, 1
- superpathway of cytosolic glycolysis (plants), pyruvate dehydrogenase and TCA cycle: 1, 5
- unsaturated, even numbered fatty acid beta-oxidation: 1, 1
- Biosynthesis of unsaturated fatty acids: 1, 5
- Glycosphingolipid biosynthesis - ganglio series: 1, 3
- superpathway of seleno-compound metabolism: 1, 2
- Steroid hormone biosynthesis: 1, 1
- cyanate degradation: 1, 2
- pyruvate fermentation to acetate and lactate I: 1, 7
- Kdo transfer to lipid IVA III (Chlamydia): 1, 3
- Biosynthesis of siderophore group nonribosomal peptides: 1, 1
- Biosynthesis of type II polyketide backbone: 1, 1
- Ascorbate and aldarate metabolism: 1, 1
- Synthesis and degradation of ketone bodies: 1, 1
- glycerol degradation V: 1, 1
- dTDP-3-acetamido-alpha-D-fucose biosynthesis: 1, 1
- enterobacterial common antigen biosynthesis: 1, 1
- Lysine degradation: 1, 1
- mannosylfructose biosynthesis: 1, 1
- Lipoic acid metabolism: 1, 1
- assimilatory sulfate reduction II: 1, 0
- L-methionine biosynthesis IV (archaea): 1, 0
- nitrate reduction I (denitrification): 1, 0
- rubber biosynthesis: 1, 0
- poly(ribitol phosphate) wall teichoic acid biosynthesis I (B. subtilis): 1, 0
- iron reduction and absorption: 1, 0
- L-lysine biosynthesis I: 1, 0
- 9-decynoate biosynthesis: 1, 0
- oleoresin monoterpene volatiles biosynthesis: 1, 0
- superpathway of fatty acid biosynthesis initiation (E. coli): 1, 0
- 1,3-propanediol biosynthesis (engineered): 1, 0
- nitrite-dependent anaerobic methane oxidation: 1, 0

Biomass reaction Biomass Reaction: 0.4 Protein biosynthesis + 0.15 RNA transcription + 0.05 DNA replication + 0.05 Lipid + 0.2 Cell Wall polymer + 0.2 Cofactor Pool + 20 H2O + 20 ATP => Biomass + 20 ADP + 20 Phosphate